lane121s003955_bin.1.s (franciscozorrilla/soil_auxo): Transport
Organism: an organism or community that the file does not name
116 reactions and 107 genes.
The model file names no subsystems; reactions are grouped by the subsystem or pathway that their identifiers have in BiGG, VMH, KEGG or MetaCyc, so a group may be only a fragment of its pathway.

reaction | equation | compartment | EC | gene rule | PMID
3AMPt6: 3  AMP transport inout via proton symport | 3 AMP [extracellular space] + H+ [extracellular space] -> 3 AMP [cytosol] + H+ [cytosol] | several | - | - | -
3CMPt6: 3  CMP transport in via proton symport | 3 CMP [extracellular space] + H+ [extracellular space] -> 3 CMP [cytosol] + H+ [cytosol] | several | - | - | -
3UMPt6: 3  UMP transport in via proton symport | 3 UMP [extracellular space] + H+ [extracellular space] -> 3 UMP [cytosol] + H+ [cytosol] | several | - | - | -
ABTt_1: L arabinitol transport via passive diffusion | L Arabinitol [extracellular space] <-> L Arabinitol [cytosol] | several | - | - | -
ACAC_Et: Acetoacetate transport (transport mechanism unknown - evidence from biolog data) | Acetoacetate [extracellular space] <-> Acetoacetate [cytosol] | several | - | - | -
ACGApts: N-Acetyl-D-glucosamine transport via PEP:Pyr PTS | N-Acetyl-D-glucosamine [extracellular space] + Phosphoenolpyruvate [cytosol] -> N-Acetyl-D-glucosamine 6-phosphate [cytosol] + Pyruvate [cytosol] | several | - | NODE_4_length_301172_cov_102_433996_181 | -
ADNt2: Adenosine transport in via proton symport | Adenosine [extracellular space] + H+ [extracellular space] -> Adenosine [cytosol] + H+ [cytosol] | several | - | NODE_18_length_91237_cov_144_388021_76 | -
ALAabc: L-alanine transport via ABC system | L-Alanine [extracellular space] + ATP [cytosol] + H2O [cytosol] -> ADP [cytosol] + L-Alanine [cytosol] + H+ [cytosol] + Phosphate [cytosol] | several | - | NODE_1_length_615203_cov_120_834644_251 and NODE_24_length_57269_cov_114_721395_25 and NODE_4_length_301172_cov_102_433996_124 and NODE_4_length_301172_cov_102_433996_125 and NODE_4_length_301172_cov_102_433996_127 | -
ARBTpts: Arbutin transport via PEPPyr PTS | Arbutin [extracellular space] + Phosphoenolpyruvate [cytosol] -> Arbutin 6-phosphate [cytosol] + Pyruvate [cytosol] | several | - | NODE_4_length_301172_cov_102_433996_181 | -
ARBabc: L-arabinose transport via ABC system | L-Arabinose [extracellular space] + ATP [cytosol] + H2O [cytosol] -> ADP [cytosol] + L-Arabinose [cytosol] + H+ [cytosol] + Phosphate [cytosol] | several | 3.6.3.17 | NODE_13_length_118753_cov_131_782509_7 and NODE_1_length_615203_cov_120_834644_505 and NODE_1_length_615203_cov_120_834644_573 | -
BUTSabc: Butanesulfonate transport via ABC system | ATP [cytosol] + Butanesulfonate [extracellular space] + H2O [cytosol] -> ADP [cytosol] + Butanesulfonate [cytosol] + H+ [cytosol] + Phosphate [cytosol] | several | - | NODE_12_length_134796_cov_150_176508_82 and NODE_1_length_615203_cov_120_834644_233 | -
CD2t4: Cadminum transport out via antiport | Cadmium [cytosol] + H+ [extracellular space] + Potassium [extracellular space] -> Cadmium [extracellular space] + H+ [cytosol] + Potassium [cytosol] | several | - | NODE_4_length_301172_cov_102_433996_46 | -
Kt1: Potassium transport via uniport (facilitated diffusion) | Potassium [extracellular space] <-> Potassium [cytosol] | several | - | NODE_23_length_58662_cov_143_449603_1 | -
CELLBabc: Cellobiose transport via ATP transporter | ATP [cytosol] + Cellobiose [extracellular space] + H2O [cytosol] -> ADP [cytosol] + Cellobiose [cytosol] + H+ [cytosol] + Phosphate [cytosol] | several | - | (NODE_1_length_615203_cov_120_834644_115 and NODE_20_length_86039_cov_126_943917_34 and NODE_25_length_55830_cov_104_905745_29) or (NODE_20_length_86039_cov_126_943917_33 and NODE_20_length_86039_cov_126_943917_34 and NODE_20_length_86039_cov_126_943917_35 and NODE_25_length_55830_cov_104_905745_31) | -
CHLabc: Choline transport via ABC system | ATP [cytosol] + Choline [extracellular space] + H2O [cytosol] -> ADP [cytosol] + Choline [cytosol] + H+ [cytosol] + Phosphate [cytosol] | several | - | NODE_1_length_615203_cov_120_834644_424 or NODE_26_length_54591_cov_109_515867_31 | -
COAt | CoA [extracellular space] <-> CoA [cytosol] | several | - | - | -
COabc: Cobalt transport via ABC system | ATP [cytosol] + Co2+ [extracellular space] + H2O [cytosol] -> ADP [cytosol] + Co2+ [cytosol] + H+ [cytosol] + Phosphate [cytosol] | several | - | NODE_2_length_361898_cov_127_586937_19 | -
CSNt2: Cytosine transport in via proton symport | Cytosine [extracellular space] + H+ [extracellular space] -> Cytosine [cytosol] + H+ [cytosol] | several | - | NODE_18_length_91237_cov_144_388021_54 or NODE_18_length_91237_cov_144_388021_76 | -
Clt: Major Facilitator(MFS) TCDB:2.A.1.14.6 | Chloride [extracellular space] <-> Chloride [cytosol] | several | - | NODE_2_length_361898_cov_127_586937_286 | -
Cut1: Copper export via ATPase | ATP [cytosol] + Copper [cytosol] + H2O [cytosol] -> ADP [cytosol] + Copper [extracellular space] + H+ [cytosol] + Phosphate [cytosol] | several | 3.6.3.4 | NODE_26_length_54591_cov_109_515867_22 or NODE_2_length_361898_cov_127_586937_233 | -
DALAt2r: D-alanine transport via proton symport | D-Alanine [extracellular space] + H+ [extracellular space] -> D-Alanine [cytosol] + H+ [cytosol] | several | - | - | -
DEXTRINt2: Dextrin transport in via proton symport | Dextrin [extracellular space] + H+ [extracellular space] -> Dextrin [cytosol] + H+ [cytosol] | several | - | - | -
DHAt: Dihydroxyacetone transport via facilitated diffusion | Dihydroxyacetone [extracellular space] <-> Dihydroxyacetone [cytosol] | several | - | - | -
DIPEPabc1: Dipeptide transport via ABC system  ala asp | Ala L asp L [extracellular space] + ATP [cytosol] + H2O [cytosol] -> ADP [cytosol] + Ala L asp L [cytosol] + H+ [cytosol] + Phosphate [cytosol] | several | - | NODE_1_length_615203_cov_120_834644_385 and NODE_1_length_615203_cov_120_834644_387 and NODE_1_length_615203_cov_120_834644_388 and NODE_6_length_243543_cov_150_669621_50 | -
DIPEPabc10: Dipeptide transport via ABC system  gly glu | ATP [cytosol] + Gly glu L [extracellular space] + H2O [cytosol] -> ADP [cytosol] + Gly glu L [cytosol] + H+ [cytosol] + Phosphate [cytosol] | several | - | NODE_1_length_615203_cov_120_834644_385 and NODE_1_length_615203_cov_120_834644_387 and NODE_1_length_615203_cov_120_834644_388 and NODE_6_length_243543_cov_150_669621_50 | -
DIPEPabc12: Dipeptide transport via ABC system  met ala | ATP [cytosol] + H2O [cytosol] + Met L ala L C8H16N2O3S [extracellular space] -> ADP [cytosol] + H+ [cytosol] + Met L ala L C8H16N2O3S [cytosol] + Phosphate [cytosol] | several | - | NODE_1_length_615203_cov_120_834644_385 and NODE_1_length_615203_cov_120_834644_387 and NODE_1_length_615203_cov_120_834644_388 and NODE_6_length_243543_cov_150_669621_50 | -
DIPEPabc13: Dipeptide transport via ABC system  gly asp | ATP [cytosol] + Gly asp L [extracellular space] + H2O [cytosol] -> ADP [cytosol] + Gly asp L [cytosol] + H+ [cytosol] + Phosphate [cytosol] | several | - | NODE_1_length_615203_cov_120_834644_385 and NODE_1_length_615203_cov_120_834644_387 and NODE_1_length_615203_cov_120_834644_388 and NODE_6_length_243543_cov_150_669621_50 | -
DIPEPabc14: Dipeptide transport via ABC system  gly pro L | ATP [cytosol] + Gly pro L C7H12N2O3 [extracellular space] + H2O [cytosol] -> ADP [cytosol] + Gly pro L C7H12N2O3 [cytosol] + H+ [cytosol] + Phosphate [cytosol] | several | - | NODE_1_length_615203_cov_120_834644_385 and NODE_1_length_615203_cov_120_834644_387 and NODE_1_length_615203_cov_120_834644_388 and NODE_6_length_243543_cov_150_669621_50 | -
DIPEPabc15: Dipeptide transport via ABC system  cgly | ATP [cytosol] + Cys Gly [extracellular space] + H2O [cytosol] -> ADP [cytosol] + Cys Gly [cytosol] + H+ [cytosol] + Phosphate [cytosol] | several | - | NODE_1_length_615203_cov_120_834644_385 and NODE_1_length_615203_cov_120_834644_387 and NODE_1_length_615203_cov_120_834644_388 and NODE_6_length_243543_cov_150_669621_50 | -
DIPEPabc3: Dipeptide transport via ABC system  ala glu | Ala L glu L [extracellular space] + ATP [cytosol] + H2O [cytosol] -> ADP [cytosol] + Ala L glu L [cytosol] + H+ [cytosol] + Phosphate [cytosol] | several | - | NODE_1_length_615203_cov_120_834644_385 and NODE_1_length_615203_cov_120_834644_387 and NODE_1_length_615203_cov_120_834644_388 and NODE_6_length_243543_cov_150_669621_50 | -
DIPEPabc8: Dipeptide transport via ABC system  gly asn | ATP [cytosol] + Gly asn L [extracellular space] + H2O [cytosol] -> ADP [cytosol] + Gly asn L [cytosol] + H+ [cytosol] + Phosphate [cytosol] | several | - | NODE_1_length_615203_cov_120_834644_385 and NODE_1_length_615203_cov_120_834644_387 and NODE_1_length_615203_cov_120_834644_388 and NODE_6_length_243543_cov_150_669621_50 | -
DXYLUDtex: 1-deoxy-d-xyluose transport | 1-deoxy-D-xylulose [extracellular space] <-> 1-deoxy-D-xylulose [periplasm] | several | - | - | -
ETHAt6: Ethanolamine transport inout via proton symport | Ethanolamine [extracellular space] + H+ [extracellular space] -> Ethanolamine [cytosol] + H+ [cytosol] | several | - | NODE_6_length_243543_cov_150_669621_176 | -
ETHSabc: Ethanesulfonate transport via ABC system | ATP [cytosol] + Ethanesulfonate [extracellular space] + H2O [cytosol] -> ADP [cytosol] + Ethanesulfonate [cytosol] + H+ [cytosol] + Phosphate [cytosol] | several | - | NODE_12_length_134796_cov_150_176508_82 and NODE_1_length_615203_cov_120_834644_233 | -
F6Ptex_1: Fructose 6-phosphate transport via diffusion (extracellular to cytoplasm) | D-Fructose 6-phosphate [extracellular space] <-> D-Fructose 6-phosphate [cytosol] | several | - | - | -
FE2abc: Iron (II) transport via ABC system | ATP [cytosol] + Fe2+ [extracellular space] + H2O [cytosol] -> ADP [cytosol] + Fe2+ [cytosol] + H+ [cytosol] + Phosphate [cytosol] | several | - | NODE_25_length_55830_cov_104_905745_2 | -
FE3abc: Iron (III) transport via ABC system | ATP [cytosol] + Iron (Fe3+) [extracellular space] + H2O [cytosol] -> ADP [cytosol] + Iron (Fe3+) [cytosol] + H+ [cytosol] + Phosphate [cytosol] | several | 3.6.3.30 | NODE_12_length_134796_cov_150_176508_113 | -
FE3t: Ferric iron uptake, plasma membrane | Iron (Fe3+) [extracellular space] <-> Iron (Fe3+) [cytosol] | several | - | NODE_21_length_83868_cov_101_699956_10 and NODE_21_length_83868_cov_101_699956_11 and NODE_21_length_83868_cov_101_699956_9 | -
FEDCabc: Iron  III  dicitrate transport via ABC system | ATP [cytosol] + 2 Citrate [extracellular space] + Iron (Fe3+) [extracellular space] + H2O [cytosol] -> ADP [cytosol] + 2 Citrate [cytosol] + Iron (Fe3+) [cytosol] + H+ [cytosol] + Phosphate [cytosol] | several | - | NODE_12_length_134796_cov_150_176508_113 or NODE_5_length_262356_cov_103_638728_215 | -
FRUpts: D-fructose transport via PEP:Pyr PTS | D-Fructose [extracellular space] + Phosphoenolpyruvate [cytosol] -> D-Fructose 1-phosphate [cytosol] + Pyruvate [cytosol] | several | - | NODE_4_length_301172_cov_102_433996_180 or NODE_4_length_301172_cov_102_433996_181 or (NODE_4_length_301172_cov_102_433996_180 and NODE_4_length_301172_cov_102_433996_181) | -
GALMAN4abc: Galactomannan transport via ABC system | ATP [cytosol] + Galactomannan(n=4 repeat units mannose, alpha-1,4 man) [extracellular space] + H2O [cytosol] -> ADP [cytosol] + Galactomannan(n=4 repeat units mannose, alpha-1,4 man) [cytosol] + H+ [cytosol] + Phosphate [cytosol] | several | - | NODE_1_length_615203_cov_120_834644_388 and NODE_1_length_615203_cov_120_834644_389 and NODE_25_length_55830_cov_104_905745_37 | -
GALMAN6abc: Galactomannan transport via ABC system | ATP [cytosol] + Galactomannan(n=6 repeat units mannose, alpha-1,4 man) [extracellular space] + H2O [cytosol] -> ADP [cytosol] + Galactomannan(n=6 repeat units mannose, alpha-1,4 man) [cytosol] + H+ [cytosol] + Phosphate [cytosol] | several | - | NODE_1_length_615203_cov_120_834644_388 and NODE_1_length_615203_cov_120_834644_389 and NODE_25_length_55830_cov_104_905745_37 | -
GALUR_Et: D-Galacturonate transport (transport mechanism unknown - evidence from biolog data) | D-Galacturonate [extracellular space] <-> D-Galacturonate [cytosol] | several | - | - | -
GALURt2r: D-galacturonate transport via proton symport, reversible | D-Galacturonate [extracellular space] + H+ [extracellular space] -> D-Galacturonate [cytosol] + H+ [cytosol] | several | - | NODE_4_length_301172_cov_102_433996_120 | -
GALabc: D-galactose transport via ABC system | ATP [cytosol] + D-Galactose [extracellular space] + H2O [cytosol] -> ADP [cytosol] + D-Galactose [cytosol] + H+ [cytosol] + Phosphate [cytosol] | several | 3.6.3.17 | NODE_1_length_615203_cov_120_834644_559 and NODE_8_length_197715_cov_103_274583_84 | -
GAMpts: D-glucosamine transport via PEP:Pyr PTS | D-Glucosamine [extracellular space] + Phosphoenolpyruvate [cytosol] -> D-Glucosamine 6-phosphate [cytosol] + Pyruvate [cytosol] | several | - | NODE_4_length_301172_cov_102_433996_181 | -
GLCMAN4abc: Glucomannan transport via ABC system | ATP [cytosol] + Glucomannan (n=4 repeat units, glc beta-1,4 man) [extracellular space] + H2O [cytosol] -> ADP [cytosol] + Glucomannan (n=4 repeat units, glc beta-1,4 man) [cytosol] + H+ [cytosol] + Phosphate [cytosol] | several | - | NODE_1_length_615203_cov_120_834644_388 and NODE_1_length_615203_cov_120_834644_389 and NODE_25_length_55830_cov_104_905745_37 | -
GLCMAN6abc: Glucomannan transport via ABC system | ATP [cytosol] + Glucomannan (n=6 repeat units, glc beta-1,4 man) [extracellular space] + H2O [cytosol] -> ADP [cytosol] + Glucomannan (n=6 repeat units, glc beta-1,4 man) [cytosol] + H+ [cytosol] + Phosphate [cytosol] | several | - | NODE_1_length_615203_cov_120_834644_388 and NODE_1_length_615203_cov_120_834644_389 and NODE_25_length_55830_cov_104_905745_37 | -
GLCURt2r: D-glucuronate transport via proton symport, reversible | D-Glucuronate [extracellular space] + H+ [extracellular space] -> D-Glucuronate [cytosol] + H+ [cytosol] | several | - | NODE_4_length_301172_cov_102_433996_120 | -
GLCabc: D-glucose transport via ABC system | ATP [cytosol] + D-Glucose [extracellular space] + H2O [cytosol] -> ADP [cytosol] + D-Glucose [cytosol] + H+ [cytosol] + Phosphate [cytosol] | several | 3.6.3.17 | NODE_1_length_615203_cov_120_834644_559 and NODE_8_length_197715_cov_103_274583_84 | -
GLCpts: D-glucose transport via PEP:Pyr PTS | D-Glucose [extracellular space] + Phosphoenolpyruvate [cytosol] -> D-Glucose 6-phosphate [cytosol] + Pyruvate [cytosol] | several | - | NODE_4_length_301172_cov_102_433996_181 | -
GLNabc: L-glutamine transport via ABC system | ATP [cytosol] + L-Glutamine [extracellular space] + H2O [cytosol] -> ADP [cytosol] + L-Glutamine [cytosol] + H+ [cytosol] + Phosphate [cytosol] | several | 3.6.3.21 | NODE_26_length_54591_cov_109_515867_31 or (NODE_16_length_108150_cov_165_455239_4 and NODE_7_length_205114_cov_160_359442_2) or (NODE_16_length_108150_cov_165_455239_4 and NODE_21_length_83868_cov_101_699956_79 and NODE_21_length_83868_cov_101_699956_80 and NODE_36_length_20239_cov_104_482889_18) | -
GLUCAN2abc: Glucan transport via ATP transporter | ATP [cytosol] + Beta-1,3/1,4-glucan (Barley, n=6, Glc beta1->3,4 Glc) [extracellular space] + H2O [cytosol] -> ADP [cytosol] + Beta-1,3/1,4-glucan (Barley, n=6, Glc beta1->3,4 Glc) [cytosol] + H+ [cytosol] + Phosphate [cytosol] | several | - | NODE_1_length_615203_cov_120_834644_117 and NODE_25_length_55830_cov_104_905745_30 | -
GLUCANabc: Glucan transport via ATP transporter | ATP [cytosol] + Beta-1,3/1,4-glucan (Barley, n=4, Glc beta1->3,4 Glc) [extracellular space] + H2O [cytosol] -> ADP [cytosol] + Beta-1,3/1,4-glucan (Barley, n=4, Glc beta1->3,4 Glc) [cytosol] + H+ [cytosol] + Phosphate [cytosol] | several | - | NODE_1_length_615203_cov_120_834644_117 and NODE_25_length_55830_cov_104_905745_30 | -
GLYBabc: Glycine betaine transport via ABC system | ATP [cytosol] + Glycine betaine [extracellular space] + H2O [cytosol] -> ADP [cytosol] + Glycine betaine [cytosol] + H+ [cytosol] + Phosphate [cytosol] | several | - | NODE_1_length_615203_cov_120_834644_424 or (NODE_12_length_134796_cov_150_176508_37 and NODE_12_length_134796_cov_150_176508_38) or (NODE_12_length_134796_cov_150_176508_37 and NODE_12_length_134796_cov_150_176508_38 and NODE_12_length_134796_cov_150_176508_39) | -
GLYC3Pabc: Sn-Glycerol 3-phosphate transport via ABC system | ATP [cytosol] + Glycerol 3-phosphate [extracellular space] + H2O [cytosol] -> ADP [cytosol] + Glycerol 3-phosphate [cytosol] + H+ [cytosol] + Phosphate [cytosol] | several | 3.6.3.20 | NODE_13_length_118753_cov_131_782509_42 and NODE_13_length_118753_cov_131_782509_6 and NODE_4_length_301172_cov_102_433996_149 | -
H2St1: H2s transport (diffusion) | Hydrogen sulfide [cytosol] <-> Hydrogen sulfide [extracellular space] | several | - | none (spontaneous) | -
HEXSabc: Hexanesulfonate transport via ABC system | ATP [cytosol] + H2O [cytosol] + Hexanesulfonate [extracellular space] -> ADP [cytosol] + H+ [cytosol] + Hexanesulfonate [cytosol] + Phosphate [cytosol] | several | - | NODE_12_length_134796_cov_150_176508_82 and NODE_1_length_615203_cov_120_834644_233 | -
HPACt2r: Ydroxyphenylacetate transport in via proton symporter | 4-Hydroxyphenylacetate [extracellular space] + H+ [extracellular space] -> 4-Hydroxyphenylacetate [cytosol] + H+ [cytosol] | several | - | NODE_14_length_114976_cov_131_754010_14 | -
HQNt6: Hydroquinone transport inout via proton symport | H+ [extracellular space] + Hydroquinone [extracellular space] <-> H+ [cytosol] + Hydroquinone [cytosol] | several | - | - | -
ILEabc: L-isoleucine transport via ABC system | ATP [cytosol] + H2O [cytosol] + L-Isoleucine [extracellular space] -> ADP [cytosol] + H+ [cytosol] + L-Isoleucine [cytosol] + Phosphate [cytosol] | several | - | NODE_1_length_615203_cov_120_834644_251 and NODE_24_length_57269_cov_114_721395_25 and NODE_4_length_301172_cov_102_433996_124 and NODE_4_length_301172_cov_102_433996_125 and NODE_4_length_301172_cov_102_433996_127 | -
INSTabc: Inositol transport in via ABC transport | ATP [cytosol] + H2O [cytosol] + Myo-Inositol [extracellular space] -> ADP [cytosol] + H+ [cytosol] + Myo-Inositol [cytosol] + Phosphate [cytosol] | several | - | NODE_1_length_615203_cov_120_834644_541 | -
INSt2: Inosine transport in via proton symport | H+ [extracellular space] + Inosine [extracellular space] -> H+ [cytosol] + Inosine [cytosol] | several | - | NODE_18_length_91237_cov_144_388021_76 | -
ISTNTabc: Isethionate transport via ABC system | ATP [cytosol] + H2O [cytosol] + Isethionate [extracellular space] -> ADP [cytosol] + H+ [cytosol] + Isethionate [cytosol] + Phosphate [cytosol] | several | - | NODE_12_length_134796_cov_150_176508_82 and NODE_1_length_615203_cov_120_834644_233 | -
LCTSabc: Lactose transport via ABC system (import) | ATP [cytosol] + H2O [cytosol] + Lactose [extracellular space] -> ADP [cytosol] + H+ [cytosol] + Lactose [cytosol] + Phosphate [cytosol] | several | - | (NODE_1_length_615203_cov_120_834644_118 and NODE_25_length_55830_cov_104_905745_31) or (NODE_9_length_195190_cov_123_663492_129 and NODE_9_length_195190_cov_123_663492_130 and NODE_9_length_195190_cov_123_663492_131) | -
LEUabc: L-leucine transport via ABC system | ATP [cytosol] + H2O [cytosol] + L-Leucine [extracellular space] -> ADP [cytosol] + H+ [cytosol] + L-Leucine [cytosol] + Phosphate [cytosol] | several | - | NODE_1_length_615203_cov_120_834644_251 and NODE_24_length_57269_cov_114_721395_25 and NODE_4_length_301172_cov_102_433996_124 and NODE_4_length_301172_cov_102_433996_125 and NODE_4_length_301172_cov_102_433996_127 | -
LMN2abc: Laminoribiose transport via ABC-transporter | ATP [cytosol] + H2O [cytosol] + Laminaribiose [extracellular space] -> ADP [cytosol] + H+ [cytosol] + Laminaribiose [cytosol] + Phosphate [cytosol] | several | - | (NODE_1_length_615203_cov_120_834644_559 and NODE_8_length_197715_cov_103_274583_84) or (NODE_20_length_86039_cov_126_943917_33 and NODE_20_length_86039_cov_126_943917_34 and NODE_20_length_86039_cov_126_943917_35 and NODE_25_length_55830_cov_104_905745_31) | -
LYSt3r: L lysine transport out via proton antiport reversible | H+ [extracellular space] + L-Lysine [cytosol] -> H+ [cytosol] + L-Lysine [extracellular space] | several | - | NODE_10_length_166765_cov_135_557185_107 | -
MALTTRabc: Maltotriose transport via ABC system | ATP [cytosol] + H2O [cytosol] + Maltotriose [extracellular space] -> ADP [cytosol] + H+ [cytosol] + Maltotriose [cytosol] + Phosphate [cytosol] | several | 3.6.3 | NODE_1_length_615203_cov_120_834644_558 or (NODE_1_length_615203_cov_120_834644_559 and NODE_8_length_197715_cov_103_274583_84) | -
MALTabc: Maltose transport via ABC system | ATP [cytosol] + H2O [cytosol] + Maltose [extracellular space] -> ADP [cytosol] + H+ [cytosol] + Maltose [cytosol] + Phosphate [cytosol] | several | 3.6.3.19 | NODE_1_length_615203_cov_120_834644_558 or NODE_45_length_5863_cov_117_751815_2 or (NODE_1_length_615203_cov_120_834644_559 and NODE_8_length_197715_cov_103_274583_84) or (NODE_4_length_301172_cov_102_433996_147 and NODE_8_length_197715_cov_103_274583_18) or (NODE_13_length_118753_cov_131_782509_92 and NODE_21_length_83868_cov_101_699956_17 and NODE_42_length_8903_cov_149_952413_11) | -
MAL_D_Et: D-Malate transport (transport mechanism unknown - evidence from biolog data) | D-Malate [extracellular space] <-> D-Malate [cytosol] | several | - | - | -
MANBabc: Mannobiose transport via ABC transporter | ATP [cytosol] + H2O [cytosol] + Mannobiose (beta-1,4) [extracellular space] -> ADP [cytosol] + H+ [cytosol] + Mannobiose (beta-1,4) [cytosol] + Phosphate [cytosol] | several | - | (NODE_1_length_615203_cov_120_834644_115 and NODE_20_length_86039_cov_126_943917_34 and NODE_25_length_55830_cov_104_905745_29) or (NODE_20_length_86039_cov_126_943917_34 and NODE_20_length_86039_cov_126_943917_35 and NODE_25_length_55830_cov_104_905745_29) | -
MANTRabc: Mannotriose transport via ABC transporter | ATP [cytosol] + H2O [cytosol] + Mannotriose (beta-1,4) [extracellular space] -> ADP [cytosol] + H+ [cytosol] + Mannotriose (beta-1,4) [cytosol] + Phosphate [cytosol] | several | - | NODE_1_length_615203_cov_120_834644_115 and NODE_20_length_86039_cov_126_943917_34 and NODE_25_length_55830_cov_104_905745_29 | -
MANTTRabc: Mannotetraose transport via ABC transporter | ATP [cytosol] + H2O [cytosol] + Mannotetraose [extracellular space] -> ADP [cytosol] + H+ [cytosol] + Mannotetraose [cytosol] + Phosphate [cytosol] | several | - | NODE_1_length_615203_cov_120_834644_115 and NODE_20_length_86039_cov_126_943917_34 and NODE_25_length_55830_cov_104_905745_29 | -
MANpts: D-mannose transport via PEP:Pyr PTS | D-Mannose [extracellular space] + Phosphoenolpyruvate [cytosol] -> D-Mannose 6-phosphate [cytosol] + Pyruvate [cytosol] | several | - | NODE_4_length_301172_cov_102_433996_181 | -
MELIB_Et: Melibiose transport (transport mechanism unknown - evidence from biolog data) | Melibiose [extracellular space] <-> Melibiose [cytosol] | several | - | - | -
MELIBabc: Melibiose transport via ABC system (import) | ATP [cytosol] + H2O [cytosol] + Melibiose [extracellular space] -> ADP [cytosol] + H+ [cytosol] + Melibiose [cytosol] + Phosphate [cytosol] | several | - | NODE_1_length_615203_cov_120_834644_559 and NODE_8_length_197715_cov_103_274583_84 | -
METDabc: D-methionine transport via ABC system | ATP [cytosol] + H2O [cytosol] + D-Methionine [extracellular space] -> ADP [cytosol] + H+ [cytosol] + D-Methionine [cytosol] + Phosphate [cytosol] | several | - | NODE_5_length_262356_cov_103_638728_182 or (NODE_1_length_615203_cov_120_834644_191 and NODE_1_length_615203_cov_120_834644_192) | -
METabc: L-methionine transport via ABC system | ATP [cytosol] + H2O [cytosol] + L-Methionine [extracellular space] -> ADP [cytosol] + H+ [cytosol] + L-Methionine [cytosol] + Phosphate [cytosol] | several | - | NODE_5_length_262356_cov_103_638728_182 or (NODE_1_length_615203_cov_120_834644_191 and NODE_1_length_615203_cov_120_834644_192) | -
MNLpts: Mannitol transport via PEP:Pyr PTS | D-Mannitol [extracellular space] + Phosphoenolpyruvate [cytosol] -> D-Mannitol 1-phosphate [cytosol] + Pyruvate [cytosol] | several | - | NODE_3_length_307176_cov_123_262818_129 and NODE_4_length_301172_cov_102_433996_181 | -
MNabc: Manganese transport via ABC system | ATP [cytosol] + H2O [cytosol] + Manganese [extracellular space] -> ADP [cytosol] + H+ [cytosol] + Manganese [cytosol] + Phosphate [cytosol] | several | 3.6.3.35 | NODE_26_length_54591_cov_109_515867_31 or (NODE_5_length_262356_cov_103_638728_232 and NODE_7_length_205114_cov_160_359442_159) | -
MNt2: Manganese transport in via proton symport | H+ [extracellular space] + Manganese [extracellular space] -> H+ [cytosol] + Manganese [cytosol] | several | - | NODE_1_length_615203_cov_120_834644_270 | -
MOBDabc: Molybdate transport via ABC system | ATP [cytosol] + H2O [cytosol] + Molybdate [extracellular space] -> ADP [cytosol] + H+ [cytosol] + Molybdate [cytosol] + Phosphate [cytosol] | several | 3.6.3.29 | NODE_1_length_615203_cov_120_834644_495 or NODE_9_length_195190_cov_123_663492_92 or NODE_9_length_195190_cov_123_663492_93 | -
MSO3abc: Methanesulfonate transport via ABC system | ATP [cytosol] + H2O [cytosol] + Methanesulfonate [extracellular space] -> ADP [cytosol] + H+ [cytosol] + Methanesulfonate [cytosol] + Phosphate [cytosol] | several | - | NODE_12_length_134796_cov_150_176508_82 and NODE_1_length_615203_cov_120_834644_233 | -
NIabc: Nickel transport via ABC system | ATP [cytosol] + H2O [cytosol] + Nickel [extracellular space] -> ADP [cytosol] + H+ [cytosol] + Nickel [cytosol] + Phosphate [cytosol] | several | 3.6.3.24 | NODE_3_length_307176_cov_123_262818_120 and NODE_3_length_307176_cov_123_262818_121 and NODE_6_length_243543_cov_150_669621_105 | -
OXAt_1 | Oxalate [extracellular space] <-> Oxalate [cytosol] | several | - | - | -
PIabc: Phosphate transport via ABC system | ATP [cytosol] + H2O [cytosol] + Phosphate [extracellular space] -> ADP [cytosol] + H+ [cytosol] + 2 Phosphate [cytosol] | several | 3.6.3.27 | NODE_1_length_615203_cov_120_834644_172 | -
PIt7: Phosphate transport in/out via three Na+ symporter | 3 Sodium [extracellular space] + Phosphate [extracellular space] -> 3 Sodium [cytosol] + Phosphate [cytosol] | several | - | - | -
PROabc: L-proline transport via ABC system | ATP [cytosol] + H2O [cytosol] + L-Proline [extracellular space] -> ADP [cytosol] + H+ [cytosol] + Phosphate [cytosol] + L-Proline [cytosol] | several | - | NODE_12_length_134796_cov_150_176508_37 and NODE_12_length_134796_cov_150_176508_38 and NODE_12_length_134796_cov_150_176508_39 | -
PTRCabc: Putrescine transport via ABC system | ATP [cytosol] + H2O [cytosol] + Putrescine [extracellular space] -> ADP [cytosol] + H+ [cytosol] + Phosphate [cytosol] + Putrescine [cytosol] | several | 3.6.3.31 | (NODE_16_length_108150_cov_165_455239_59 and NODE_2_length_361898_cov_127_586937_9) or (NODE_2_length_361898_cov_127_586937_10 and NODE_2_length_361898_cov_127_586937_8) | -
AGMPTRCtpp: Agmatine/putrescine antiporter (periplasm) | Agmatine [periplasm] + Putrescine [cytosol] <-> Agmatine [cytosol] + Putrescine [periplasm] | several | - | - | -
RIBFLVt2: Riboflavin transport in via proton symport | H+ [extracellular space] + Riboflavin C17H20N4O6 [extracellular space] -> H+ [cytosol] + Riboflavin C17H20N4O6 [cytosol] | several | - | - | -
RMNabc: L-rhamnose transport (ATP-dependent) | ATP [cytosol] + H2O [cytosol] + L-Rhamnose [extracellular space] -> ADP [cytosol] + H+ [cytosol] + Phosphate [cytosol] + L-Rhamnose [cytosol] | several | - | NODE_1_length_615203_cov_120_834644_388 and NODE_1_length_615203_cov_120_834644_389 | -
SO4t2: Sulfate transport in via proton symport | H+ [extracellular space] + Sulfate [extracellular space] -> H+ [cytosol] + Sulfate [cytosol] | several | - | NODE_1_length_615203_cov_120_834644_304 or NODE_4_length_301172_cov_102_433996_114 or NODE_9_length_195190_cov_123_663492_52 | -
SPMDabc: Spermidine transport via ABC system | ATP [cytosol] + H2O [cytosol] + Spermidine [extracellular space] -> ADP [cytosol] + H+ [cytosol] + Phosphate [cytosol] + Spermidine [cytosol] | several | 3.6.3.31 | (NODE_16_length_108150_cov_165_455239_59 and NODE_2_length_361898_cov_127_586937_9) or (NODE_2_length_361898_cov_127_586937_10 and NODE_2_length_361898_cov_127_586937_8) | -
SUCpts: Sucrose transport via PEP:Pyr PTS | Phosphoenolpyruvate [cytosol] + Sucrose [extracellular space] -> Pyruvate [cytosol] + Sucrose 6-phosphate [cytosol] | several | - | NODE_4_length_301172_cov_102_433996_181 | -
SULAabc: Sulfoacetate transport via ABC system | ATP [cytosol] + H2O [cytosol] + Sulfoacetate [extracellular space] -> ADP [cytosol] + H+ [cytosol] + Phosphate [cytosol] + Sulfoacetate [cytosol] | several | - | NODE_12_length_134796_cov_150_176508_82 and NODE_1_length_615203_cov_120_834644_233 | -
SULabc: Sulfate transport via ABC system | ATP [cytosol] + H2O [cytosol] + Sulfate [extracellular space] -> ADP [cytosol] + H+ [cytosol] + Phosphate [cytosol] + Sulfate [cytosol] | several | 3.6.3.25 | NODE_9_length_195190_cov_123_663492_93 | -
St: Sulfur diffusion | Sulfur [extracellular space] <-> Sulfur [cytosol] | several | - | none (spontaneous) | -
TAURabc: Taurine transport via ABC system | ATP [cytosol] + H2O [cytosol] + Taurine [extracellular space] -> ADP [cytosol] + H+ [cytosol] + Phosphate [cytosol] + Taurine [cytosol] | several | 3.6.3.36 | NODE_12_length_134796_cov_150_176508_82 and NODE_1_length_615203_cov_120_834644_233 | -
TREabc: Trehalose  transport via ABC system | ATP [cytosol] + H2O [cytosol] + Trehalose [extracellular space] -> ADP [cytosol] + H+ [cytosol] + Phosphate [cytosol] + Trehalose [cytosol] | several | - | NODE_1_length_615203_cov_120_834644_558 | -
TREpts: Trehalose transport via PEP:Pyr PTS | Phosphoenolpyruvate [cytosol] + Trehalose [extracellular space] -> Pyruvate [cytosol] + Alpha,alpha'-Trehalose 6-phosphate [cytosol] | several | 2.7.1.69 | NODE_4_length_301172_cov_102_433996_181 | -
TSULabc: Thiosulfate transport via ABC system | ATP [cytosol] + H2O [cytosol] + Thiosulfate [extracellular space] -> ADP [cytosol] + H+ [cytosol] + Phosphate [cytosol] + Thiosulfate [cytosol] | several | 3.6.3.25 | NODE_9_length_195190_cov_123_663492_93 | -
VALabc: L-valine transport via ABC system | ATP [cytosol] + H2O [cytosol] + L-Valine [extracellular space] -> ADP [cytosol] + H+ [cytosol] + Phosphate [cytosol] + L-Valine [cytosol] | several | - | NODE_1_length_615203_cov_120_834644_251 and NODE_24_length_57269_cov_114_721395_25 and NODE_4_length_301172_cov_102_433996_124 and NODE_4_length_301172_cov_102_433996_125 and NODE_4_length_301172_cov_102_433996_127 | -
XYL3abc: Xylotriose ABC transport | ATP [cytosol] + H2O [cytosol] + Xylotriose [extracellular space] -> ADP [cytosol] + H+ [cytosol] + Phosphate [cytosol] + Xylotriose [cytosol] | several | - | NODE_20_length_86039_cov_126_943917_31 and NODE_20_length_86039_cov_126_943917_32 | -
XYLANabc: Oligo-xylan ABC transport | ATP [cytosol] + H2O [cytosol] + Xylan (4 backbone units, 1 glcur side chain) [extracellular space] -> ADP [cytosol] + H+ [cytosol] + Phosphate [cytosol] + Xylan (4 backbone units, 1 glcur side chain) [cytosol] | several | - | (NODE_20_length_86039_cov_126_943917_31 and NODE_20_length_86039_cov_126_943917_32) or (NODE_1_length_615203_cov_120_834644_386 and NODE_1_length_615203_cov_120_834644_388 and NODE_1_length_615203_cov_120_834644_389 and NODE_3_length_307176_cov_123_262818_121) | -
XYLBabc: Xylobiose ABC transport | ATP [cytosol] + H2O [cytosol] + Xylobiose [extracellular space] -> ADP [cytosol] + H+ [cytosol] + Phosphate [cytosol] + Xylobiose [cytosol] | several | - | NODE_20_length_86039_cov_126_943917_31 and NODE_20_length_86039_cov_126_943917_32 | -
XYLabc: D-xylose transport via ABC system | ATP [cytosol] + H2O [cytosol] + D-Xylose [extracellular space] -> ADP [cytosol] + H+ [cytosol] + Phosphate [cytosol] + D-Xylose [cytosol] | several | - | NODE_9_length_195190_cov_123_663492_152 or (NODE_20_length_86039_cov_126_943917_31 and NODE_20_length_86039_cov_126_943917_32) or (NODE_1_length_615203_cov_120_834644_386 and NODE_1_length_615203_cov_120_834644_388 and NODE_1_length_615203_cov_120_834644_389 and NODE_3_length_307176_cov_123_262818_121) | -
ACTNabc: Acetoin transport via ABC system | R Acetoin [extracellular space] + ATP [cytosol] + H2O [cytosol] -> R Acetoin [cytosol] + ADP [cytosol] + H+ [cytosol] + Phosphate [cytosol] | several | - | NODE_12_length_134796_cov_150_176508_35 and NODE_2_length_361898_cov_127_586937_44 and NODE_8_length_197715_cov_103_274583_111 | -
ACTNabc1: Acetoin efflux  via ABC system | R Acetoin [cytosol] + ATP [cytosol] + H2O [cytosol] -> R Acetoin [extracellular space] + ADP [cytosol] + H+ [cytosol] + Phosphate [cytosol] | several | - | NODE_12_length_134796_cov_150_176508_35 and NODE_2_length_361898_cov_127_586937_44 and NODE_8_length_197715_cov_103_274583_111 | -
CA2abc1: Calcium efflux  via ABC system | ATP [cytosol] + Calcium [cytosol] + H2O [cytosol] -> ADP [cytosol] + Calcium [extracellular space] + H+ [cytosol] + Phosphate [cytosol] | several | 3.6.3.8 | NODE_24_length_57269_cov_114_721395_8 | -
CITt14: Citrate transport in via Ca complex | Calcium [extracellular space] + Citrate [extracellular space] + H+ [extracellular space] -> Calcium [cytosol] + Citrate [cytosol] + H+ [cytosol] | several | - | NODE_8_length_197715_cov_103_274583_56 | -
RIBabc: D-ribose transport via ABC system | ATP [cytosol] + H2O [cytosol] + D-Ribose [extracellular space] -> ADP [cytosol] + H+ [cytosol] + Phosphate [cytosol] + D-Ribose [cytosol] | several | 3.6.3.17 | NODE_6_length_243543_cov_150_669621_29 or (NODE_6_length_243543_cov_150_669621_29 and NODE_9_length_195190_cov_123_663492_192) or (NODE_20_length_86039_cov_126_943917_36 and NODE_9_length_195190_cov_123_663492_150 and NODE_9_length_195190_cov_123_663492_152) | -
RIBabc1: D ribose transport out via ABC system | ATP [cytosol] + H2O [cytosol] + D-Ribose [cytosol] -> ADP [cytosol] + H+ [cytosol] + Phosphate [cytosol] + D-Ribose [extracellular space] | several | - | NODE_20_length_86039_cov_126_943917_36 and NODE_9_length_195190_cov_123_663492_150 and NODE_9_length_195190_cov_123_663492_152 | -
ZN2t4: Zinc transport out via antiport | H+ [extracellular space] + Potassium [extracellular space] + Zinc [cytosol] -> H+ [cytosol] + Potassium [cytosol] + Zinc [extracellular space] | several | - | NODE_4_length_301172_cov_102_433996_46 | -
ZNabc: Zinc transport via ABC system | ATP [cytosol] + H2O [cytosol] + Zinc [extracellular space] -> ADP [cytosol] + H+ [cytosol] + Phosphate [cytosol] + Zinc [cytosol] | several | 3.6.3.5 | NODE_4_length_301172_cov_102_433996_279 or NODE_5_length_262356_cov_103_638728_222 or (NODE_5_length_262356_cov_103_638728_232 and NODE_7_length_205114_cov_160_359442_159) | -

Genes: NODE_4_length_301172_cov_102_433996_181, NODE_12_length_134796_cov_150_176508_35, NODE_2_length_361898_cov_127_586937_44, NODE_8_length_197715_cov_103_274583_111, NODE_18_length_91237_cov_144_388021_76, NODE_1_length_615203_cov_120_834644_251, NODE_24_length_57269_cov_114_721395_25, NODE_4_length_301172_cov_102_433996_124, NODE_4_length_301172_cov_102_433996_125, NODE_4_length_301172_cov_102_433996_127, NODE_13_length_118753_cov_131_782509_7, NODE_1_length_615203_cov_120_834644_505, NODE_1_length_615203_cov_120_834644_573, NODE_12_length_134796_cov_150_176508_82, NODE_1_length_615203_cov_120_834644_233, NODE_24_length_57269_cov_114_721395_8, NODE_4_length_301172_cov_102_433996_46, NODE_1_length_615203_cov_120_834644_115, NODE_20_length_86039_cov_126_943917_34, NODE_25_length_55830_cov_104_905745_29, NODE_20_length_86039_cov_126_943917_33, NODE_20_length_86039_cov_126_943917_35, NODE_25_length_55830_cov_104_905745_31, NODE_1_length_615203_cov_120_834644_424, NODE_26_length_54591_cov_109_515867_31, NODE_8_length_197715_cov_103_274583_56, NODE_2_length_361898_cov_127_586937_19, NODE_18_length_91237_cov_144_388021_54, NODE_2_length_361898_cov_127_586937_286, NODE_26_length_54591_cov_109_515867_22, NODE_2_length_361898_cov_127_586937_233, NODE_1_length_615203_cov_120_834644_385, NODE_1_length_615203_cov_120_834644_387, NODE_1_length_615203_cov_120_834644_388, NODE_6_length_243543_cov_150_669621_50, NODE_6_length_243543_cov_150_669621_176, NODE_25_length_55830_cov_104_905745_2, NODE_12_length_134796_cov_150_176508_113, NODE_21_length_83868_cov_101_699956_10, NODE_21_length_83868_cov_101_699956_11, NODE_21_length_83868_cov_101_699956_9, NODE_5_length_262356_cov_103_638728_215, NODE_4_length_301172_cov_102_433996_180, NODE_1_length_615203_cov_120_834644_389, NODE_25_length_55830_cov_104_905745_37, NODE_4_length_301172_cov_102_433996_120, NODE_1_length_615203_cov_120_834644_559, NODE_8_length_197715_cov_103_274583_84, NODE_16_length_108150_cov_165_455239_4, NODE_7_length_205114_cov_160_359442_2, NODE_21_length_83868_cov_101_699956_79, NODE_21_length_83868_cov_101_699956_80, NODE_36_length_20239_cov_104_482889_18, NODE_1_length_615203_cov_120_834644_117, NODE_25_length_55830_cov_104_905745_30, NODE_12_length_134796_cov_150_176508_37, NODE_12_length_134796_cov_150_176508_38, NODE_12_length_134796_cov_150_176508_39, NODE_13_length_118753_cov_131_782509_42, NODE_13_length_118753_cov_131_782509_6, NODE_4_length_301172_cov_102_433996_149, NODE_14_length_114976_cov_131_754010_14, NODE_1_length_615203_cov_120_834644_541, NODE_23_length_58662_cov_143_449603_1, NODE_1_length_615203_cov_120_834644_118, NODE_9_length_195190_cov_123_663492_129, NODE_9_length_195190_cov_123_663492_130, NODE_9_length_195190_cov_123_663492_131, NODE_10_length_166765_cov_135_557185_107, NODE_1_length_615203_cov_120_834644_558, NODE_45_length_5863_cov_117_751815_2, NODE_4_length_301172_cov_102_433996_147, NODE_8_length_197715_cov_103_274583_18, NODE_13_length_118753_cov_131_782509_92, NODE_21_length_83868_cov_101_699956_17, NODE_42_length_8903_cov_149_952413_11, NODE_5_length_262356_cov_103_638728_182, NODE_1_length_615203_cov_120_834644_191, NODE_1_length_615203_cov_120_834644_192, NODE_3_length_307176_cov_123_262818_129, NODE_5_length_262356_cov_103_638728_232, NODE_7_length_205114_cov_160_359442_159, NODE_1_length_615203_cov_120_834644_270, NODE_1_length_615203_cov_120_834644_495, NODE_9_length_195190_cov_123_663492_92, NODE_9_length_195190_cov_123_663492_93, NODE_3_length_307176_cov_123_262818_120, NODE_3_length_307176_cov_123_262818_121, NODE_6_length_243543_cov_150_669621_105, NODE_1_length_615203_cov_120_834644_172, NODE_16_length_108150_cov_165_455239_59, NODE_2_length_361898_cov_127_586937_9, NODE_2_length_361898_cov_127_586937_10, NODE_2_length_361898_cov_127_586937_8, NODE_6_length_243543_cov_150_669621_29, NODE_9_length_195190_cov_123_663492_192, NODE_20_length_86039_cov_126_943917_36, NODE_9_length_195190_cov_123_663492_150, NODE_9_length_195190_cov_123_663492_152, NODE_1_length_615203_cov_120_834644_304, NODE_4_length_301172_cov_102_433996_114, NODE_9_length_195190_cov_123_663492_52, NODE_20_length_86039_cov_126_943917_31, NODE_20_length_86039_cov_126_943917_32, NODE_1_length_615203_cov_120_834644_386, NODE_4_length_301172_cov_102_433996_279, NODE_5_length_262356_cov_103_638728_222